Organism: Escherichia coli (strain 55989 / EAEC)
Category: Metabolite Pathway / Metabolic
Propagated by homology from SMP0631284

Description
Phospholipids are membrane components in E. coli. The major phospholipids of E. coli are phosphatidylethanolamine, phosphatidylglycerol, and cardiolipin. All phospholipids contain sn-glycerol-3-phosphate esterified with fatty acids at the sn-1 and sn-2 positions. The reaction starts from a glycerone phosphate (dihydroxyacetone phosphate) produced in glycolysis. The glycerone phosphate is transformed into an sn-glycerol 3-phosphate (glycerol 3 phosphate) by NADPH-driven glycerol-3-phosphate dehydrogenase. sn-Glycerol 3-phosphate is transformed to a 1-acyl-sn-glycerol 3-phosphate (lysophosphatidic acid). This can be achieved by an sn-glycerol-3-phosphate acyltransferase that interacts either with a long-chain acyl-CoA or with an acyl-[acp]. The 1-acyl-sn-glycerol 3-phosphate is transformed into a 1,2-diacyl-sn-glycerol 3-phosphate (phosphatidic acid) through a 1-acylglycerol-3-phosphate O-acyltransferase. This compound is then converted into a CPD-diacylglycerol through a CTP phosphatidate cytididyltransferase. CPD-diacylglycerol can be transformed either into an L-1-phosphatidylserine or an L-1-phosphatidylglycerol-phosphate through a phosphatidylserine synthase or a phosphatidylglycerophosphate synthase, respectively. The L-1-phosphatidylserine transforms into L-1-phosphatidylethanolamine through a phosphatidylserine decarboxylase. On the other hand, L-1-phosphatidylglycerol-phosphate gets transformed into an L-1-phosphatidyl-glycerol through a phosphatidylglycerophosphatase. These 2 products combine to produce a cardiolipin and an ethanolamine. The L-1 phosphatidyl-glycerol can also interact with cardiolipin synthase resulting in a glycerol and a cardiolipin.

References
PMID 19165319

Pathway: Cardiolipin Biosynthesis CL(10:0(3-OH)/14:0(3-OH)/10:0(3-OH)/14:0(3-OH)) (SMP0669992)